# Cardiolipin Biosynthesis CL(i-14:0/a-15:0/i-16:0/18:2(9Z,11Z)) (SMP0061335, PW062286)

Organism: Homo sapiens
Category: Metabolite Pathway / Disease

## Description
Cardiolipin (CL) is an important component of the inner mitochondrial membrane where it constitutes about 20% of the total lipid composition. It is essential for the optimal function of numerous enzymes that are involved in mitochondrial energy metabolism. (Wikipedia) Cardiolipin biosynthesis occurs mainly in the mitochondria, but there also exists an alternative synthesis route for CDP-diacylglycerol that takes place in the endoplasmic reticulum. This second route may supplement this pathway. All membrane-localized enzymes are coloured dark green in the image. First, dihydroxyacetone phosphate (or glycerone phosphate) from glycolysis is used by the cytosolic enzyme glycerol-3-phosphate dehydrogenase [NAD(+)] to synthesize sn-glycerol 3-phosphate. Second, the mitochondrial outer membrane enzyme glycerol-3-phosphate acyltransferase esterifies an acyl-group to the sn-1 position of sn-glycerol 3-phosphate to form 1-acyl-sn-glycerol 3-phosphate (lysophosphatidic acid or LPA). Third, the enzyme 1-acyl-sn-glycerol-3-phosphate acyltransferase converts LPA into phosphatidic acid (PA or 1,2-diacyl-sn-glycerol 3-phosphate) by esterifying an acyl-group to the sn-2 position of the glycerol backbone. PA is then transferred to the inner mitochondrial membrane to continue cardiolipin synthesis. Fourth, magnesium-dependent phosphatidate cytidylyltransferase catalyzes the conversion of PA into CDP-diacylglycerol. Fifth, CDP-diacylglycerol--glycerol-3-phosphate 3-phosphatidyltransferase synthesizes phosphatidylglycerophosphate (PGP). Sixth, phosphatidylglycerophosphatase and protein-tyrosine phosphatase dephosphorylates PGP to form phosphatidylglycerol (PG). Last, cardiolipin synthase catalyzes the synthesis of cardiolipin by transferring a phosphatidyl group from a second CDP-diacylglycerol to PG. It requires a divalent metal cation cofactor. Newly synthesized cardiolipins undergo remodeling, a process carried out by the enzyme tafazzin. A mutated tafazzin gene disrupts this post-synthetic remodeling and causes Barth syndrome (BTHS), an X-linked human disease (PMID: 16973164). BTHS patients seem to lack acyl specificity and consequently, many potential cardiolipin species can exist (PMID: 16226238).

## Reactions and transport
1. NADH + Dihydroxyacetone phosphate + Hydrogen Ion => NAD + Glycerol 3-phosphate; catalyst: Glycerol-3-phosphate dehydrogenase [NAD(+)], cytoplasmic (GPD1)
2. Isotetradecanoyl-CoA + Glycerol 3-phosphate => Coenzyme A + LPA(i-14:0/0:0); catalyst: Glycerol-3-phosphate acyltransferase 1, mitochondrial (GPAM)
3. LPA(i-14:0/0:0) + Anteisopentadecanoyl-CoA => Coenzyme A + PA(i-14:0/a-15:0); catalyst: 1-acyl-sn-glycerol-3-phosphate acyltransferase epsilon (AGPAT5)
4. Cytidine triphosphate + PA(i-14:0/a-15:0) => CDP-DG(i-14:0/a-15:0) + Pyrophosphate; catalyst: Phosphatidate cytidylyltransferase 2 (CDS2); EC 2.7.7.41
5. CDP-DG(i-14:0/a-15:0) + Glycerol 3-phosphate => Cytidine monophosphate + PGP(i-14:0/a-15:0); catalyst: CDP-diacylglycerol--glycerol-3-phosphate 3-phosphatidyltransferase, mitochondrial (PGS1); EC 2.7.8.5
6. Water + PGP(i-14:0/a-15:0) => PG(i-14:0/a-15:0) + Phosphate; catalyst: Phosphatidylglycerophosphatase and protein-tyrosine phosphatase 1 (PTPMT1)
7. CDP-DG(i-16:0/18:2(9Z,11Z)) + PG(i-14:0/a-15:0) => Cytidine monophosphate + CL(i-14:0/a-15:0/i-16:0/18:2(9Z,11Z)); catalyst: Cardiolipin synthase (CRLS1)

## Linked pathways
Glycolysis via Dihydroxyacetone phosphate

## Proteins
Phosphatidate cytidylyltransferase 2 (CDS2, O95674); Cardiolipin synthase (CRLS1, Q9UJA2); CDP-diacylglycerol--glycerol-3-phosphate 3-phosphatidyltransferase, mitochondrial (PGS1, Q32NB8); Glycerol-3-phosphate acyltransferase 1, mitochondrial (GPAM, Q9HCL2); Glycerol-3-phosphate dehydrogenase [NAD(+)], cytoplasmic (GPD1, P21695); Phosphatidylglycerophosphatase and protein-tyrosine phosphatase 1 (PTPMT1, Q8WUK0); 1-acyl-sn-glycerol-3-phosphate acyltransferase epsilon (AGPAT5, Q9NUQ2)

## Metabolites
Anteisopentadecanoyl-CoA; CDP-DG(i-14:0/a-15:0); CDP-DG(i-16:0/18:2(9Z,11Z)); CL(i-14:0/a-15:0/i-16:0/18:2(9Z,11Z)); Coenzyme A; Cytidine monophosphate; Cytidine triphosphate; Dihydroxyacetone phosphate; Glycerol 3-phosphate; Hydrogen Ion; Isotetradecanoyl-CoA; LPA(i-14:0/0:0); NAD; NADH; PA(i-14:0/a-15:0); PG(i-14:0/a-15:0); PGP(i-14:0/a-15:0); Phosphate; Pyrophosphate; Water

## References
PMID 16678169, PMID 21173190, PMID 22409430, PMID 18238778, PMID 16460752, PMID 24549054, PMID 7772607, PMID 14702039, PMID 17974005